Cardiolipin Biosynthesis CL(i-15:0/16:0/18:0/i-20:0) (PW237690)

Organism: Homo sapiens
Category: Metabolic

Summary
Cardiolipin (CL) is an important component of the inner mitochondrial membrane where it constitutes about 20% of the total lipid composition. It is essential for the optimal function of numerous enzymes that are involved in mitochondrial energy metabolism (Wikipedia). Cardiolipin biosynthesis occurs mainly in the mitochondria, but there also exists an alternative synthesis route for CDP-diacylglycerol that takes place in the endoplasmic reticulum. This second route may supplement this pathway. All membrane-localized enzymes are coloured dark green in the image. First, dihydroxyacetone phosphate (or glycerone phosphate) from glycolysis is used by the cytosolic enzyme glycerol-3-phosphate dehydrogenase [NAD(+)] to synthesize sn-glycerol 3-phosphate. Second, the mitochondrial outer membrane enzyme glycerol-3-phosphate acyltransferase esterifies an acyl-group to the sn-1 position of sn-glycerol 3-phosphate to form 1-acyl-sn-glycerol 3-phosphate (lysophosphatidic acid or LPA). Third, the enzyme 1-acyl-sn-glycerol-3-phosphate acyltransferase converts LPA into phosphatidic acid (PA or 1,2-diacyl-sn-glycerol 3-phosphate) by esterifying an acyl-group to the sn-2 position of the glycerol backbone. PA is then transferred to the inner mitochondrial membrane to continue cardiolipin synthesis. Fourth, magnesium-dependent phosphatidate cytidylyltransferase catalyzes the conversion of PA into CDP-diacylglycerol. Fifth, CDP-diacylglycerol--glycerol-3-phosphate 3-phosphatidyltransferase synthesizes phosphatidylglycerophosphate (PGP). Sixth, phosphatidylglycerophosphatase and protein-tyrosine phosphatase dephosphorylates PGP to form phosphatidylglycerol (PG). Last, cardiolipin synthase catalyzes the synthesis of cardiolipin by transferring a phosphatidyl group from a second CDP-diacylglycerol to PG. It requires a divalent metal cation cofactor.

Reactions among these elements
1. Dihydroxyacetone phosphate + NADH => Glycerol 3-phosphate + NAD; catalysed by Glycerol-3-phosphate dehydrogenase [NAD(+)], cytoplasmic (GPD1)
2. Isopentadecanoyl-CoA + Glycerol 3-phosphate => Coenzyme A + LysoPA(i-15:0/0:0); catalysed by Glycerol-3-phosphate acyltransferase

Proteins
Glycerol-3-phosphate dehydrogenase [NAD(+)], cytoplasmic (GPD1, P21695); 1-Acyl-sn-glycerol-3-phosphate acyltransferase epsilon (AGPAT5, Q9NUQ2); Phosphatidate cytidylyltransferase 2 (CDS2, O95674); CDP-diacylglycerol--glycerol-3-phosphate 3-phosphatidyltransferase, mitochondrial (PGS1, Q32NB8); Phosphatidylglycerophosphatase and protein-tyrosine phosphatase 1 (PTPMT1, Q8WUK0); Cardiolipin synthase (CRLS1, Q9UJA2); Glycerol-3-phosphate acyltransferase

Genes in the diagram
GPAM

Metabolites
Coenzyme A; Cytidine monophosphate; Cytidine triphosphate; Dihydroxyacetone phosphate; Glycerol 3-phosphate; Hydrogen Ion; Isopentadecanoyl-CoA; LysoPA(i-15:0/0:0); NAD; NADH; PA(i-15:0/16:0); PG(16:0/16:0); Phosphate; Pyrophosphate; Water

References
PMID 16678169, PMID 21173190, PMID 22409430, PMID 16460752